Biosynthesis of nucleotide sugars - Dyella terrae
KEGG pathway dta01250
Organism: Dyella terrae (Prokaryotes > Bacteria > other Gammaproteobacteria > Dyella)
Derived from the reference map by orthology, which does not show that the pathway is active here.
Class: Pathway map

## UDP-MurNAc biosynthesis, Fru-6P => UDP-MurNAc (module M00995, complete in this genome)
1. D-Fructose 6-phosphate => D-Glucosamine 6-phosphate. L-Glutamine + D-Fructose 6-phosphate <=> L-Glutamate + D-Glucosamine 6-phosphate (R00768, EC 2.6.1.16). Catalysed by glutamine---fructose-6-phosphate transaminase (isomerizing): DYST_02143, DYST_02857.
2. D-Glucosamine 6-phosphate => alpha-D-Glucosamine 1-phosphate. alpha-D-Glucosamine 1-phosphate <=> D-Glucosamine 6-phosphate (R02060, EC 5.4.2.10). Catalysed by phosphoglucosamine mutase: DYST_00271.
3. alpha-D-Glucosamine 1-phosphate => N-Acetyl-alpha-D-glucosamine 1-phosphate. Acetyl-CoA + alpha-D-Glucosamine 1-phosphate <=> CoA + N-Acetyl-alpha-D-glucosamine 1-phosphate (R05332, EC 2.3.1.157). Catalysed by bifunctional UDP-N-acetylglucosamine pyrophosphorylase / glucosamine-1-phosphate N-acetyltransferase: DYST_03256.
4. N-Acetyl-alpha-D-glucosamine 1-phosphate => UDP-N-acetyl-alpha-D-glucosamine. UTP + N-Acetyl-alpha-D-glucosamine 1-phosphate <=> Diphosphate + UDP-N-acetyl-alpha-D-glucosamine (R00416, EC 2.7.7.23). Catalysed by bifunctional UDP-N-acetylglucosamine pyrophosphorylase / glucosamine-1-phosphate N-acetyltransferase: DYST_03256.
5. UDP-N-acetyl-alpha-D-glucosamine => UDP-N-acetyl-3-(1-carboxyvinyl)-D-glucosamine. Phosphoenolpyruvate + UDP-N-acetyl-alpha-D-glucosamine <=> UDP-N-acetyl-3-(1-carboxyvinyl)-D-glucosamine + Orthophosphate (R00660, EC 2.5.1.7). Catalysed by UDP-N-acetylglucosamine 1-carboxyvinyltransferase: DYST_04139.
6. UDP-N-acetyl-3-(1-carboxyvinyl)-D-glucosamine => UDP-N-acetylmuramate. UDP-N-acetylmuramate + NAD+ <=> UDP-N-acetyl-3-(1-carboxyvinyl)-D-glucosamine + NADH + H+ (R03191, EC 1.3.1.98). Catalysed by UDP-N-acetylmuramate dehydrogenase: DYST_04794. Alternatively: UDP-N-acetylmuramate + NADP+ <=> UDP-N-acetyl-3-(1-carboxyvinyl)-D-glucosamine + NADPH + H+ (R03192, EC 1.3.1.98). Catalysed by UDP-N-acetylmuramate dehydrogenase: DYST_04794.

## CMP-KDO biosynthesis, ribulose-5P => CMP-KDO (module M00063, complete in this genome)
1. D-Ribulose 5-phosphate => D-Arabinose 5-phosphate. D-Arabinose 5-phosphate <=> D-Ribulose 5-phosphate (R01530, EC 5.3.1.13). Catalysed by arabinose-5-phosphate isomerase: DYST_04137.
2. D-Arabinose 5-phosphate => 3-Deoxy-D-manno-octulosonate 8-phosphate. 3-Deoxy-D-manno-octulosonate 8-phosphate + Orthophosphate <=> Phosphoenolpyruvate + D-Arabinose 5-phosphate + H2O (R03254, EC 2.5.1.55). Catalysed by 2-dehydro-3-deoxyphosphooctonate aldolase (KDO 8-P synthase): DYST_01033.
3. 3-Deoxy-D-manno-octulosonate 8-phosphate => 3-Deoxy-D-manno-octulosonate. 3-Deoxy-D-manno-octulosonate 8-phosphate + H2O <=> 3-Deoxy-D-manno-octulosonate + Orthophosphate (R03350, EC 3.1.3.45). Catalysed by 3-deoxy-D-manno-octulosonate 8-phosphate phosphatase (KDO 8-P phosphatase): DYST_04136.
4. 3-Deoxy-D-manno-octulosonate => CMP-3-deoxy-D-manno-octulosonate. CTP + 3-Deoxy-D-manno-octulosonate <=> Diphosphate + CMP-3-deoxy-D-manno-octulosonate (R03351, EC 2.7.7.38). Catalysed by 3-deoxy-manno-octulosonate cytidylyltransferase (CMP-KDO synthetase): DYST_00423.

## dTDP-L-Rha biosynthesis, Glc-1P => dTDP-L-Rha (module M00793, complete in this genome)
1. D-Glucose 1-phosphate => dTDP-glucose. dTTP + D-Glucose 1-phosphate <=> Diphosphate + dTDP-glucose (R02328, EC 2.7.7.24). Catalysed by glucose-1-phosphate thymidylyltransferase: DYST_02139.
2. dTDP-glucose => dTDP-4-oxo-6-deoxy-D-glucose. dTDP-glucose <=> dTDP-4-oxo-6-deoxy-D-glucose + H2O (R06513, EC 4.2.1.46). Catalysed by dTDP-glucose 4,6-dehydratase: DYST_02138.
3. dTDP-4-oxo-6-deoxy-D-glucose <=> dTDP-4-dehydro-beta-L-rhamnose (R06514, EC 5.1.3.13). Catalysed by dTDP-4-dehydrorhamnose 3,5-epimerase: DYST_02140.
4. dTDP-4-dehydro-beta-L-rhamnose => dTDP-L-rhamnose. dTDP-L-rhamnose + NADP+ <=> dTDP-4-dehydro-beta-L-rhamnose + NADPH + H+ (R02777, EC 1.1.1.133). Catalysed by dTDP-4-dehydrorhamnose reductase: DYST_02141.

## UDP-MurNAc biosynthesis, anhMurNAc => UDP-MurNAc (module M00996, complete in this genome)
1. 1,6-Anhydro-N-acetyl-beta-muramate => N-Acetylmuramic acid 6-phosphate. ATP + 1,6-Anhydro-N-acetyl-beta-muramate + H2O <=> ADP + N-Acetylmuramic acid 6-phosphate (R12755, EC 2.7.1.170). Catalysed by anhydro-N-acetylmuramic acid kinase: DYST_02967.
2. N-Acetylmuramic acid 6-phosphate => N-Acetylmuramate. N-Acetylmuramic acid 6-phosphate + H2O <=> N-Acetylmuramate + Orthophosphate (R11785, EC 3.1.3.105). Catalysed by N-acetyl-D-muramate 6-phosphate phosphatase: DYST_01692.
3. N-Acetylmuramate => N-Acetylmuramic acid alpha-1-phosphate. N-Acetylmuramate + ATP <=> N-Acetylmuramic acid alpha-1-phosphate + ADP (R11024, EC 2.7.1.221). Catalysed by N-acetylmuramate 1-kinase: DYST_01847.
4. N-Acetylmuramic acid alpha-1-phosphate => UDP-N-acetylmuramate. N-Acetylmuramic acid alpha-1-phosphate + UTP <=> UDP-N-acetylmuramate + Diphosphate (R11025, EC 2.7.7.99). Catalysed by N-acetyl-alpha-D-muramate 1-phosphate uridylyltransferase: DYST_01848.

## UDP-Glc biosynthesis, Glc => UDP-Glc (module M00549, complete in this genome)
1. alpha-D-Glucose => alpha-D-Glucose 6-phosphate. ATP + alpha-D-Glucose <=> ADP + alpha-D-Glucose 6-phosphate (R01786, EC 2.7.1.2). Catalysed by glucokinase: DYST_00561, DYST_02793, DYST_02843, DYST_02853.
2. alpha-D-Glucose 6-phosphate => D-Glucose 1-phosphate. D-Glucose 1-phosphate <=> alpha-D-Glucose 6-phosphate (R00959, EC 5.4.2.2). Catalysed by phosphoglucomutase: DYST_00302, DYST_00762; phosphomannomutase / phosphoglucomutase: DYST_02121, DYST_02974.
3. D-Glucose 1-phosphate => UDP-glucose. UTP + D-Glucose 1-phosphate <=> Diphosphate + UDP-glucose (R00289, EC 2.7.7.9). Catalysed by UTP--glucose-1-phosphate uridylyltransferase: DYST_00121.

## GDP-Man biosynthesis, Fru-6P => GDP-Man (module M01000, complete in this genome)
1. D-Fructose 6-phosphate <=> D-Mannose 6-phosphate. D-Mannose 6-phosphate <=> D-Fructose 6-phosphate (R00772, EC 5.3.1.8). Catalysed by mannose-1-phosphate guanylyltransferase / mannose-6-phosphate isomerase: DYST_02142.
2. D-Mannose 6-phosphate <=> D-Mannose 1-phosphate (R01818, EC 5.4.2.8). Catalysed by phosphomannomutase / phosphoglucomutase: DYST_02121, DYST_02974.
3. D-Mannose 1-phosphate => GDP-mannose. GTP + D-Mannose 1-phosphate <=> Diphosphate + GDP-mannose (R00885, EC 2.7.7.13). Catalysed by mannose-1-phosphate guanylyltransferase / mannose-6-phosphate isomerase: DYST_02142.

## UDP-GlcA/GalA biosynthesis, UDP-Glc => UDP-GlcA => UDP-GalA (module M00999, complete in this genome)
1. UDP-glucose => UDP-glucuronate. UDP-glucose + H2O + 2 NAD+ <=> UDP-glucuronate + 2 NADH + 2 H+ (R00286, EC 1.1.1.22). Catalysed by UDPglucose 6-dehydrogenase: DYST_00880, DYST_02127.
2. UDP-glucuronate <=> UDP-D-galacturonate (R01385, EC 5.1.3.6). Catalysed by UDP-glucuronate 4-epimerase: DYST_00918, DYST_01933.

## UDP-GalNAcA biosynthesis, UDP-GlcNAc => UDP-GalNAcA (module M01036, partly present)
1. UDP-N-acetyl-alpha-D-glucosamine => UDP-N-acetyl-2-amino-2-deoxy-D-glucuronate. UDP-N-acetyl-alpha-D-glucosamine + 2 NAD+ + H2O <=> UDP-N-acetyl-2-amino-2-deoxy-D-glucuronate + 2 NADH + 2 H+ (R00421, EC 1.1.1.136). Catalysed by UDP-N-acetyl-D-glucosamine/UDP-N-acetyl-D-galactosamine dehydrogenase: DYST_00917.
2. UDP-N-acetyl-2-amino-2-deoxy-D-glucuronate <=> UDP-N-acetyl-D-galactosaminuronic acid. Reaction R08706. No gene is listed for this step.
3. From the substrate of step 1: UDP-N-acetyl-alpha-D-glucosamine <=> UDP-N-acetyl-D-galactosamine. Reaction R00418. No gene is listed for this step.
4. UDP-N-acetyl-D-galactosamine => UDP-N-acetyl-D-galactosaminuronic acid. UDP-N-acetyl-D-galactosamine + 2 NAD+ + H2O <=> UDP-N-acetyl-D-galactosaminuronic acid + 2 NADH + 2 H+ (R06894, EC 1.1.1.-). Catalysed by UDP-N-acetyl-D-glucosamine/UDP-N-acetyl-D-galactosamine dehydrogenase: DYST_00917.

## Further reactions
CDP-4-dehydro-6-deoxy-D-glucose => CDP-4-dehydro-3,6-dideoxy-D-glucose. CDP-4-dehydro-3,6-dideoxy-D-glucose + NAD+ + H2O <=> CDP-4-dehydro-6-deoxy-D-glucose + NADH + H+ (R03391, EC 1.17.1.1). Catalysed by CDP-4-dehydro-6-deoxyglucose reductase, E3: DYST_02511.
CDP-4-dehydro-6-deoxy-D-glucose => CDP-4-dehydro-3,6-dideoxy-D-glucose. CDP-4-dehydro-3,6-dideoxy-D-glucose + NADP+ + H2O <=> CDP-4-dehydro-6-deoxy-D-glucose + NADPH + H+ (R03392, EC 1.17.1.1). Catalysed by CDP-4-dehydro-6-deoxyglucose reductase, E3: DYST_02511.
UDP-glucuronate => UDP-D-xylose. UDP-glucuronate <=> UDP-D-xylose + CO2 (R01384, EC 4.1.1.35). Catalysed by UDP-glucuronate decarboxylase: DYST_02122.
UDP-glucose <=> UDP-alpha-D-galactose (R00291, EC 5.1.3.2). Catalysed by UDP-glucose 4-epimerase: DYST_00945, DYST_02218, DYST_02585, DYST_03208.
alpha-D-Glucose 6-phosphate <=> D-Fructose 6-phosphate (R13199, EC 5.3.1.9). Catalysed by glucose-6-phosphate isomerase: DYST_00301, DYST_04621.
N-Acetyl-D-glucosamine => N-Acetyl-alpha-D-glucosamine 1-phosphate. N-Acetyl-D-glucosamine + ATP <=> N-Acetyl-alpha-D-glucosamine 1-phosphate + ADP (R08968, EC 2.7.1.162, 2.7.1.-). Catalysed by N-acetylmuramate 1-kinase: DYST_01847.
D-Fructose => D-Fructose 6-phosphate. ATP + D-Fructose <=> ADP + D-Fructose 6-phosphate (R00760, EC 2.7.1.4). Catalysed by fructokinase: DYST_03969.

## Modules complete in this genome
CMP-KDO biosynthesis, ribulose-5P => CMP-KDO (M00063)
UDP-Glc biosynthesis, Glc => UDP-Glc (M00549)
dTDP-L-Rha biosynthesis, Glc-1P => dTDP-L-Rha (M00793)
UDP-GlcNAc biosynthesis, prokaryotes, Fru-6P => UDP-GlcNAc (M00909)
UDP-MurNAc biosynthesis, Fru-6P => UDP-MurNAc (M00995)
UDP-GlcA/GalA biosynthesis, UDP-Glc => UDP-GlcA => UDP-GalA (M00999)
UDP-MurNAc biosynthesis, anhMurNAc => UDP-MurNAc (M00996)
GDP-Man biosynthesis, Fru-6P => GDP-Man (M01000)
